One subsystem of ML_bin_26_pep (JianfengLiu1/Biohydrogen_GEMs_iMeta), a genome-scale metabolic model of an organism or community that the file does not name: 5 reactions and 2 genes.
The model file names no subsystems; reactions are grouped by the subsystem or pathway that their identifiers have in BiGG, VMH, KEGG or MetaCyc, so a group may be only a fragment of its pathway.

reaction | equation | compartment | EC | gene rule | PMID
Acyl-CoA dehydrogenase (butanoyl-CoA) | Crotonoyl-CoA + H+ + NADH -> Butanoyl-CoA + NAD+ | cytosol | 1.3.1.44, 1.3.1.9, 1.3.99.2 | ML_bin_26_GM002225 | -
Acyl-CoA dehydrogenase (hexanoyl-CoA) | H+ + Trans-Hex-2-enoyl-CoA + NADH <-> Hexanoyl-CoA (n-C6:0CoA) + NAD+ | cytosol | 1.3.1.44 | ML_bin_26_GM002225 | -
Acyl-CoA dehydrogenase (octanoyl-CoA) | NAD+ + Octanoyl-CoA (n-C8:0CoA) <-> H+ + NADH + Trans-Oct-2-enoyl-CoA | cytosol | 1.3.99.3 | ML_bin_26_GM002225 | -
Fatty acid  CoA ligase  tetradecanoate | ATP + CoA + Tetradecanoate (n-C14:0) -> AMP + Diphosphate + Tetradecanoyl-CoA (n-C14:0CoA) | cytosol | - | ML_bin_26_GM002120 | -
Acyl-CoA dehydrogenase (tetradecanoyl-CoA) | NAD+ + Tetradecanoyl-CoA (n-C14:0CoA) <-> H+ + NADH + Trans-Tetradec-2-enoyl-CoA | cytosol | 1.3.99.3 | ML_bin_26_GM002225 | -

Genes: ML_bin_26_GM002225, ML_bin_26_GM002120

Subsystem: Fatty Acid Degradation